ZS_bin_16_pep (JianfengLiu1/Biohydrogen_GEMs_iMeta): Alternate Carbon Metabolism
Organism: an organism or community that the file does not name
32 reactions and 16 genes.
The model file names no subsystems; reactions are grouped by the subsystem or pathway that their identifiers have in BiGG, VMH, KEGG or MetaCyc, so a group may be only a fragment of its pathway.

- 2-Hydroxyhepta-2-4-dienedioate + H2O => 2,4-Dihydroxyhept-2-enedioate in the cytosol. 2hh24dd hydratase, encoded by ZS_bin_16_GM000380.
- 2,4-Dihydroxyhept-2-enedioate => Pyruvate + Succinic semialdehyde in the cytosol. 2,4-dihydroxyhept-2-ene-1,7-dioic acid aldolase (EC 4.1.2.52), encoded by ZS_bin_16_GM000379.
- Methylisocitrate <=> Pyruvate + Succinate in the cytosol. Methylisocitrate lyase (EC 4.1.3.30), encoded by ZS_bin_16_GM000343.
- D-Glyceraldehyde + H+ + NADH <=> Glycerol + NAD+ in the cytosol. Alcohol dehydrogenase (glycerol) (EC 1.1.1.21, 1.1.1.72), encoded by ZS_bin_16_GM000221.
- ATP + Glycerol => ADP + Glycerol 3-phosphate + H+ in the cytosol. Glycerol kinase (EC 2.7.1.30), encoded by ZS_bin_16_GM000405.
- Glycerol 3-phosphate + NADP+ <=> Dihydroxyacetone phosphate + H+ + NADPH in the cytosol. Glycerol-3-phosphate dehydrogenase (NADP) (EC 1.1.1.94), encoded by ZS_bin_16_GM000774.
- Glycerol 3-phosphate + H2O => Glycerol + Phosphate in the cytosol. Glycerol-3-phosphatase (EC 3.1.3.2, 3.1.3.21), no gene assigned.
- H2O + NAD+ + Phenylacetaldehyde <=> 2 H+ + NADH + Phenylacetic acid in the cytosol. Aldehyde dehydrogenase (phenylacetaldehyde, NAD) (EC 1.2.1.39, 1.2.1.5), encoded by ZS_bin_16_GM000221 or ZS_bin_16_GM000952.
- ATP + CoA + Phenylacetic acid => AMP + Phenylacetyl-CoA + Diphosphate in the cytosol. Phenylacetate-CoA ligase (EC 6.2.1.30), no gene assigned.
- Acetyl-CoA + Butyrate (n-C4:0) => Acetate + Butanoyl-CoA in the cytosol. Acetyl-CoA:butyrate-CoA transferase (EC 2.8.3.8), encoded by ZS_bin_16_GM000229.
- 2-Deoxy-D-ribose 5-phosphate => Acetaldehyde + Glyceraldehyde 3-phosphate in the cytosol. Deoxyribose-phosphate aldolase (EC 4.1.2.4), no gene assigned.
- Acetaldehyde + H2O + NAD+ => Acetate + 2 H+ + NADH in the cytosol. Aldehyde dehydrogenase (acetaldehyde, NAD) (EC 1.2.1.3, 1.2.1.5), encoded by ZS_bin_16_GM000221 or ZS_bin_16_GM000603 or ZS_bin_16_GM000952.
- Acetaldehyde + H2O + NADP+ => Acetate + 2 H+ + NADPH in the cytosol. Aldehyde dehydrogenase (acetaldehyde, NADP) (EC 1.2.1.-, 1.2.1.4, 1.2.1.5), encoded by ZS_bin_16_GM000221 or ZS_bin_16_GM000603 or ZS_bin_16_GM000837 or ZS_bin_16_GM000952.
- ATP + D-Galactose <=> ADP + Alpha-D-Galactose 1-phosphate + H+ in the cytosol. Galactokinase (EC 2.7.1.6), no gene assigned.
- Glycolate + Ubiquinone-8 => Glyoxylate + Ubiquinol-8 in the cytosol. Glycolate oxidase, encoded by ZS_bin_16_GM000885.
- Glycolate + Menaquinone 8 => Glyoxylate + Menaquinol 8 in the cytosol. Glycolate oxidase, encoded by ZS_bin_16_GM000885.
- 2-Demethylmenaquinone 8 + Glycolate => 2-Demethylmenaquinol 8 + Glyoxylate in the cytosol. Glycolate oxidase, encoded by ZS_bin_16_GM000885.
- Acetyl-CoA + Hexanoate (n-C6:0) => Acetate + Hexanoyl-CoA (n-C6:0CoA) in the cytosol. Acetyl-CoA:hexanoate-CoA transferase (EC 2.8.3.8), encoded by ZS_bin_16_GM000229.
- H2O + L-Lactaldehyde + NAD+ => 2 H+ + L-Lactate + NADH in the cytosol. Lactaldehyde dehydrogenase (EC 1.2.1.22), encoded by ZS_bin_16_GM000221 or ZS_bin_16_GM000952.
- H+ + L-Lactaldehyde + NADH <=> (S)-Propane-1,2-diol + NAD+ in the cytosol. Lacaldehyde reductase (S-propane-1,2-diol forming) (EC 1.1.1.77), encoded by ZS_bin_16_GM000952.
- FAD + Isovaleryl-CoA <=> 3-Methylbut-2-enoyl-CoA + FADH2 in the cytosol. 3-Methylbutanoyl-CoA:(acceptor) 2,3-oxidoreductase (EC 1.3.8.4, 1.3.8.7, 1.3.99.10), no gene assigned.
- H2O + Oxaloacetate + Propanoyl-CoA => 2-Methylcitrate + CoA + H+ in the cytosol. 2-methylcitrate synthase (EC 2.3.3.5), no gene assigned.
- 2-Methylcitrate => Cis-2-Methylaconitate + H2O in the cytosol. 2-methylcitrate dehydratase (EC 4.2.1.79), encoded by ZS_bin_16_GM000342.
- Cis-2-Methylaconitate + H2O <=> Methylisocitrate in the cytosol. 2-methylisocitrate dehydratase (EC 4.2.1.99), encoded by ZS_bin_16_GM000201.
- H2O + 2-Oxopent-4-enoate => 4-Hydroxy-2-oxopentanoate in the cytosol. 2-oxopent-4-enoate hydratase (EC 4.2.1.80), encoded by ZS_bin_16_GM000380.
- 4-Hydroxy-2-oxopentanoate => Acetaldehyde + Pyruvate in the cytosol. 4-hydroxy-2-oxopentanoate aldolase (EC 4.1.2.n4, 4.1.3.39), no gene assigned.
- NADP+ + Propanoyl-CoA <=> H+ + NADPH + Propenoyl-CoA in the cytosol. Propanoyl-CoA:NADP+ 2-oxidoreductase (EC 1.3.1.-, 1.3.1.84), no gene assigned.
- Phosphate + Propanoyl-CoA => CoA + Propanoyl phosphate in the cytosol. Phosphate acetyltransferase (EC 2.3.1.222, 2.3.1.8), encoded by ZS_bin_16_GM000465.
- ADP + Propanoyl phosphate <=> ATP + Propionate (n-C3:0) in the cytosol. Propionate kinase (EC 2.7.2.15), encoded by ZS_bin_16_GM000464.
- ATP + D-Ribose => ADP + H+ + Alpha-D-Ribose 5-phosphate in the cytosol. Ribokinase (EC 2.7.1.15), no gene assigned.
- UDPglucose <=> UDPgalactose in the cytosol. UDPglucose 4-epimerase (EC 5.1.3.2), encoded by ZS_bin_16_GM000654.
- FAD + Pentanoyl-CoA <=> FADH2 + Pent-2-enoyl-CoA in the cytosol. Acyl-CoA dehydrogenase (pentanoyl-CoA), no gene assigned.

Genes: ZS_bin_16_GM000380, ZS_bin_16_GM000221, ZS_bin_16_GM000952, ZS_bin_16_GM000603, ZS_bin_16_GM000837, ZS_bin_16_GM000229, ZS_bin_16_GM000379, ZS_bin_16_GM000774, ZS_bin_16_GM000885, ZS_bin_16_GM000405, ZS_bin_16_GM000342, ZS_bin_16_GM000343, ZS_bin_16_GM000201, ZS_bin_16_GM000464, ZS_bin_16_GM000465, ZS_bin_16_GM000654